Phyllobacterium_sp_MAG_01_testmultiplegenomes (TheMEMOLab/SalmonMicrobialGenomeAtlas_SMGA): Terpenoid backbone biosynthesis
Organism: an organism or community that the file does not name
10 reactions and 3 genes.
The model file names no subsystems; reactions are grouped by the subsystem or pathway that their identifiers have in BiGG, VMH, KEGG or MetaCyc, so a group may be only a fragment of its pathway.

reaction | equation | compartment | EC | gene rule | PMID
1 Deoxy D xylulose 5 phosphate isomeroreductase | H+ + NADPH + 1-deoxy-D-xylulose 5-phosphate → NADP+ + 2-C-methyl-D-erythritol 4-phosphate | cytosol | 1.1.1.267 | unknown gene | -
CTP 2 C Methyl D erythritol 4 phosphate cytidylyltransferase | CTP + 2-C-methyl-D-erythritol 4-phosphate → Diphosphate + 4-(cytidine 5'-diphospho)-2-C-methyl-D-erythritol | cytosol | 2.7.7.60 | Phyllobacterium_sp._MAG_01__testmultiplegenomes.RAST.CDS.2832 | -
ATP 4 Cytidine 5 diphospho 2 C methyl D erythritol 2 phosphotransferase | ATP + 4-(cytidine 5'-diphospho)-2-C-methyl-D-erythritol → ADP + H+ + 2-phospho-4-(cytidine 5'-diphospho)-2-C-methyl-D-erythritol | cytosol | 2.7.1.148 | Phyllobacterium_sp._MAG_01__testmultiplegenomes.RAST.CDS.1822 | -
2 Phospho 4 cytidine 5 diphospho 2 C methyl D erythritol CMP lyase cyclizing | 2-phospho-4-(cytidine 5'-diphospho)-2-C-methyl-D-erythritol ⇌ CMP + 2-C-methyl-D-erythritol 2,4-cyclodiphosphate | cytosol | 4.6.1.12 | Phyllobacterium_sp._MAG_01__testmultiplegenomes.RAST.CDS.2832 | -
isopentenyl diphosphate NADP plus oxidoreductase | H+ + NADPH + 1-hydroxy-2-methyl-2-(E)-butenyl 4-diphosphate → H2O + NADP+ + Isopentenyl diphosphate | cytosol | 1.17.1.2 | Phyllobacterium_sp._MAG_01__testmultiplegenomes.RAST.CDS.3353 | -
GPPSYN RXN | Dimethylallyl diphosphate + Isopentenyl diphosphate → H+ + Diphosphate + Geranyl diphosphate | cytosol | 2.5.1.1 | unknown gene | -
Geranyl diphosphate isopentenyl diphosphate geranyltrans transferase | Isopentenyl diphosphate + Geranyl diphosphate → H+ + Diphosphate + Farnesyl diphosphate | cytosol | 2.5.1.10 | unknown gene | -
Undecaprenyl diphosphate synthase | 8 Isopentenyl diphosphate + Farnesyl diphosphate → 8 H+ + 8 Diphosphate + Undecaprenyl diphosphate | cytosol | 2.5.1.31 | unknown gene | -
2E 6E farnesyl diphosphate isopentenyl diphosphate farnesyltranstransferase adding 4 isopentenyl units | 4 Isopentenyl diphosphate + Farnesyl diphosphate → 4 H+ + 4 Diphosphate + All-trans-Heptaprenyl diphosphate | cytosol | 2.5.1.30 | unknown gene | -
R08210 | H+ + NADH + 1-hydroxy-2-methyl-2-(E)-butenyl 4-diphosphate → H2O + NAD+ + Dimethylallyl diphosphate | cytosol | 1.17.1.2 | Phyllobacterium_sp._MAG_01__testmultiplegenomes.RAST.CDS.3353 | -